Xenobiotic tolerance in an organism or community that the file does not name
Subsystem of SRR9220462.asm1 (Gibbons-Lab/2021_microbiome_course_data), a genome-scale metabolic model of an organism or community that the file does not name. It holds 10 reactions and 2 genes.
The model file names no subsystems; reactions are grouped by the subsystem or pathway that their identifiers have in BiGG, VMH, KEGG or MetaCyc, so a group may be only a fragment of its pathway.

1. TNT nitroreductase 4 Hydroxylamino 2 6 dinitrotoluene
   H+ + 2 NADPH + 2 4 6 Trinitrotoluene => 4 Hydroxylamino 2 6 dinitrotoluene + H2O + 2 NADP+  (cytosol)
   Genes: k141_233_22 or k141_39_42

2. 2 4 6 dinitrotoluene meisenheimer dihydrideTNT derived hydroxylamines condensation
   4 Hydroxylamino 2 6 dinitrotoluene + 2 4 6 trinitrotoluene Meisenheimer dihydride complex => N N bis 3 5 dinitrotolyl amine + H2O + Nitrite  (cytosol)
   Genes: none (spontaneous)

3. N N bis 3 5 dinitrotolyl  amine extrusion pump
   N N bis 3 5 dinitrotolyl amine [cytosol] + H+ [periplasm] => N N bis 3 5 dinitrotolyl amine [extracellular space] + H+ [cytosol]

4. TNT nitroreductase 4 Hydroxylamino 2 6 dinitrotoluene
   H+ + 2 NADH + 2 4 6 Trinitrotoluene => 4 Hydroxylamino 2 6 dinitrotoluene + H2O + 2 NAD+  (cytosol)
   Genes: k141_233_22

5. TNT nitroreductase 2 Hydroxylamino 4 6 dinitrotoluene
   H+ + 2 NADPH + 2 4 6 Trinitrotoluene => 2 Hydroxylamino 4 6 dinitrotoluene + H2O + 2 NADP+  (cytosol)
   Genes: k141_233_22 or k141_39_42

6. 2 4 6 dinitrotoluene meisenheimer dihydrideTNT derived hydroxylamines condensation
   2 Hydroxylamino 4 6 dinitrotoluene + 2 4 6 trinitrotoluene Meisenheimer dihydride complex => N 2 methyl 3 5 dinitrophenyl 4 methyl 3 5 dinitroaniline + H2O + Nitrite  (cytosol)
   Genes: none (spontaneous)

7. N  2 methyl 3 5 dinitrophenyl  4 methyl 3 5 dinitroaniline extrusion pump
   N 2 methyl 3 5 dinitrophenyl 4 methyl 3 5 dinitroaniline [cytosol] + H+ [periplasm] => N 2 methyl 3 5 dinitrophenyl 4 methyl 3 5 dinitroaniline [extracellular space] + H+ [cytosol]

8. TNT nitroreductase 2 Hydroxylamino 4 6 dinitrotoluene
   H+ + 2 NADH + 2 4 6 Trinitrotoluene => 2 Hydroxylamino 4 6 dinitrotoluene + H2O + 2 NAD+  (cytosol)
   Genes: k141_233_22

9. TNT nitroreductase Meisenheimer monohydride complex forming
   H+ + NADPH + 2 2 4 6 Trinitrotoluene => NADP+ + 2 2 4 6 Trinitrotoluene Meisenheimer monohydride complex  (cytosol)
   Genes: k141_39_42

10. TNT nitroreductase Meisenheimer dihydride complex forming
   H+ + NADPH + 2 2 4 6 Trinitrotoluene Meisenheimer monohydride complex => NADP+ + 2 2 4 6 trinitrotoluene Meisenheimer dihydride complex  (cytosol)
   Genes: k141_39_42

Genes: k141_233_22, k141_39_42